Path2Models BMID000000142609: Glycolysis / Gluconeogenesis
Organism: Staphylococcus aureus subsp. aureus 71193
43 reactions and 46 genes.
The model assigns no subsystems; reactions are grouped by the KEGG pathway of their KEGG reaction, so a group may be only a fragment of its pathway. Arrows are two-way because the pipeline did not curate directions.

1. D-fructose-1,6-bisphosphate D-glyceraldehyde-3-phosphate-lyase (glycerone-phosphate-forming), EC 4.1.2.13
   D-fructofuranose 1,6-bisphosphate(4-) <=> D-glyceraldehyde 3-phosphate + glycerone phosphate  (intracellular)
   Genes: ST398NM01_2167 or ST398NM01_2654

2. D-glyceraldehyde-3-phosphate:NAD+ oxidoreductase (phosphorylating), EC 1.2.1.12, 1.2.1.13, 1.2.1.59
   H(+) + NADH(2-) + 3-phosphonato-D-glyceroyl phosphate(4-) <=> D-glyceraldehyde 3-phosphate + NAD(+) + phosphate  (intracellular)
   Genes: ST398NM01_0851 or ST398NM01_1741

3. D-glyceraldehyde-3-phosphate aldose-ketose-isomerase, EC 5.3.1.1
   glycerone phosphate <=> D-glyceraldehyde 3-phosphate  (intracellular)
   Genes: ST398NM01_0853

4. D-glyceraldehyde-3-phosphate:NADP+ oxidoreductase (phosphorylating), EC 1.2.1.13, 1.2.1.59
   H(+) + 3-phosphonato-D-glyceroyl phosphate(4-) + NADPH <=> NADP(+) + D-glyceraldehyde 3-phosphate + phosphate  (intracellular)
   Genes: ST398NM01_0851 or ST398NM01_1741

5. Ethanol:NADP+ oxidoreductase, EC 1.1.1.1, 1.1.1.184, 1.1.1.191, 1.1.1.2, 1.1.1.21, 1.1.1.215, 1.1.1.263, 1.1.1.265, 1.1.1.283, 1.1.1.71, 1.1.1.72, 1.1.1.79, 1.1.1.91
   H(+) + NADPH + acetaldehyde <=> ethanol + NADP(+)  (intracellular)
   Genes: ST398NM01_0162 or ST398NM01_0686

6. ethanol:NAD+ oxidoreductase, EC 1.1.1.1, 1.1.1.6, 1.1.1.71, 1.1.1.78
   H(+) + NADH(2-) + acetaldehyde <=> ethanol + NAD(+)  (intracellular)
   Genes: ST398NM01_0162 or ST398NM01_0686

7. ethanol:cytochrome c oxidoreductase, EC 1.1.2.8
   2 H(+) + 2 ferrocytochrome c + acetaldehyde <=> 2 ferricytochrome c + ethanol  (intracellular)
   Genes: ST398NM01_0162 or ST398NM01_0686

8. ethanol:cytochrome c oxidoreductase, EC 1.1.2.7
   2 H(+) + 2 a reduced cytochrome cL + acetaldehyde <=> ethanol + 2 Cytochrome cL  (intracellular)
   Genes: ST398NM01_0162 or ST398NM01_0686

9. (S)-Lactate:NAD+ oxidoreductase, EC 1.1.1.27
   H(+) + NADH(2-) + pyruvate <=> (S)-lactate + NAD(+)  (intracellular)
   Genes: ST398NM01_0252 or ST398NM01_2650

10. enzyme N6-(dihydrolipoyl)lysine:NAD+ oxidoreductase, EC 1.8.1.4
   H(+) + NADH(2-) + Enzyme N6-(lipoyl)lysine <=> dihydrolipoylprotein + NAD(+)  (intracellular)
   Genes: ST398NM01_1093 or ST398NM01_1584 or ST398NM01_1291 or ST398NM01_1292 or ST398NM01_1414 or ST398NM01_1415 or ST398NM01_1581 or ST398NM01_1582 or ST398NM01_1583 or ST398NM01_1090 or ST398NM01_1091 or ST398NM01_1092

11. acetyl-CoA:enzyme N6-(dihydrolipoyl)lysine S-acetyltransferase, EC 2.3.1.12
   dihydrolipoylprotein + acetyl-CoA(4-) <=> CoA + [Dihydrolipoyllysine-residue acetyltransferase] S-acetyldihydrolipoyllysine  (intracellular)
   Genes: ST398NM01_1092 or ST398NM01_1090 or ST398NM01_1091 or ST398NM01_1093 or ST398NM01_1584

12. R03270, EC 1.2.4.1
   H(+) + [Dihydrolipoyllysine-residue acetyltransferase] S-acetyldihydrolipoyllysine + Thiamine diphosphate <=> 2-Hydroxyethyl-ThPP + Enzyme N6-(lipoyl)lysine  (intracellular)
   Genes: ST398NM01_1090 or ST398NM01_1091 or ST398NM01_1092 or ST398NM01_1093 or ST398NM01_1584

13. pyruvate:thiamin diphosphate acetaldehydetransferase (decarboxylating), EC 1.2.4.1, 2.2.1.6, 4.1.1.1
   H(+) + H(+) + pyruvate + Thiamine diphosphate <=> CO(2) + 2-Hydroxyethyl-ThPP  (intracellular)
   Genes: ST398NM01_1090 or ST398NM01_1091 or ST398NM01_2093 or ST398NM01_2094 or ST398NM01_2268 or ST398NM01_1092 or ST398NM01_1093 or ST398NM01_1584

14. ATP:oxaloacetate carboxy-lyase (transphosphorylating;phosphoenolpyruvate-forming), EC 4.1.1.49
   CO(2) + ADP + phosphoenolpyruvate <=> ATP + oxaloacetate  (intracellular)
   Genes: ST398NM01_1839

15. GTP:oxaloacetate carboxy-lyase (adding GTP;phosphoenolpyruvate-forming), EC 4.1.1.32
   H(+) + oxaloacetate + GTP <=> CO(2) + GDP(2-) + phosphoenolpyruvate  (intracellular)
   Genes: ST398NM01_1839

16. pyruvate:ferredoxin 2-oxidoreductase (CoA-acetylating), EC 1.2.7.-, 1.2.7.1
   H(+) + CO(2) + reduced ferredoxin + acetyl-CoA(4-) <=> CoA + oxidized ferredoxin + pyruvate  (intracellular)
   Genes: ST398NM01_0235 or ST398NM01_1090 or ST398NM01_1091 or ST398NM01_1092 or ST398NM01_1093 or ST398NM01_1584

17. ATP:pyruvate 2-O-phosphotransferase, EC 2.7.1.40
   pyruvate + ATP <=> H(+) + ADP + phosphoenolpyruvate  (intracellular)
   Genes: ST398NM01_1751 or ST398NM01_1467

18. 2-phospho-D-glycerate hydro-lyase (phosphoenolpyruvate-forming), EC 4.2.1.11
   H2O + phosphoenolpyruvate <=> 2-phospho-D-glycerate  (intracellular)
   Genes: ST398NM01_0855

19. 2-Phospho-D-glycerate 2,3-phosphomutase, EC 5.4.2.1, 5.4.2.4
   3-phospho-D-glycerate <=> 2-phospho-D-glycerate  (intracellular)
   Genes: ST398NM01_0453 or ST398NM01_0854 or ST398NM01_0879 or ST398NM01_2467

20. ITP:oxaloacetate carboxy-lyase (adding ITP; phosphoenolpyruvate-forming), EC 4.1.1.32, 4.1.1.49
   H(+) + CO(2) + phosphoenolpyruvate + IDP <=> ITP(3-) + oxaloacetate  (intracellular)
   Genes: ST398NM01_1839

21. ATP:D-fructose-6-phosphate 1-phosphotransferase, EC 2.7.1.11
   H(+) + D-fructofuranose 1,6-bisphosphate(4-) + ADP <=> ATP + beta-D-fructofuranose 6-phosphate(2-)  (intracellular)
   Genes: ST398NM01_1752 or ST398NM01_2568

22. D-Fructose-1,6-bisphosphate 1-phosphohydrolase, EC 3.1.3.11
   H2O + D-fructofuranose 1,6-bisphosphate(4-) <=> beta-D-fructofuranose 6-phosphate(2-) + phosphate  (intracellular)
   Genes: ST398NM01_2568 or ST398NM01_1752

23. alpha-D-Glucose 6-phosphate ketol-isomerase, EC 5.3.1.9
   beta-D-fructofuranose 6-phosphate(2-) <=> alpha-D-glucose 6-phosphate(2-)  (intracellular)
   Genes: ST398NM01_0945

24. Protein-N(pai)-phosphohistidine:sugar N(pai)-phosphotransferase, EC 2.7.1.69
   2 H(+) + alpha-D-glucose 6-phosphate(2-) + Protein histidine <=> D-glucopyranose + Protein N(pi)-phospho-L-histidine  (intracellular)
   Genes: ST398NM01_0254 or ST398NM01_1423

25. Protein-N(pai)-phosphohistidine:sugar N(pai)-phosphotransferase, EC 2.7.1.69
   2 H(+) + arbutin 6-phosphate + Protein histidine <=> hydroquinone O-beta-D-glucopyranoside + Protein N(pi)-phospho-L-histidine  (intracellular)
   Genes: ST398NM01_1423 or ST398NM01_2374

26. Protein-N(pai)-phosphohistidine:sugar N(pai)-phosphotransferase, EC 2.7.1.69
   2 H(+) + salicin-6-phosphate + Protein histidine <=> salicin + Protein N(pi)-phospho-L-histidine  (intracellular)
   Genes: ST398NM01_1423

27. alpha-D-Glucose 1-phosphate 1,6-phosphomutase, EC 5.4.2.10, 5.4.2.2, 5.4.2.5, 5.4.2.6, 5.4.2.8
   alpha-D-glucose 6-phosphate(2-) <=> alpha-D-glucose 1-phosphate(2-)  (intracellular)
   Genes: ST398NM01_2547

28. alpha-D-Glucose 6-phosphate ketol-isomerase, EC 5.1.3.15, 5.3.1.9
   alpha-D-glucose 6-phosphate(2-) <=> beta-D-glucose 6-phosphate(2-)  (intracellular)
   Genes: ST398NM01_0945

29. D-glucose-6-phosphate aldose-ketose-isomerase, EC 5.3.1.9
   beta-D-fructofuranose 6-phosphate(2-) <=> beta-D-glucose 6-phosphate(2-)  (intracellular)
   Genes: ST398NM01_0945

30. ATP:beta-D-glucose 6-phosphotransferase, EC 2.7.1.1, 2.7.1.2
   H(+) + beta-D-glucose 6-phosphate(2-) + ADP <=> beta-D-glucose + ATP  (intracellular)
   Genes: ST398NM01_1612

31. D-glucose 1-epimerase, EC 5.1.3.3
   beta-D-glucose <=> alpha-D-glucose  (intracellular)
   Genes: ST398NM01_2391

32. ATP:alpha-D-glucose 6-phosphotransferase, EC 2.7.1.1, 2.7.1.2
   H(+) + alpha-D-glucose 6-phosphate(2-) + ADP <=> ATP + alpha-D-glucose  (intracellular)
   Genes: ST398NM01_1612

33. alpha-D-Glucose 6-phosphate phosphohydrolase, EC 3.1.3.9
   H2O + alpha-D-glucose 6-phosphate(2-) <=> phosphate + alpha-D-glucose  (intracellular)
   Genes: ST398NM01_1612

34. Polyphosphate:D-glucose 6-phosphotransferase, EC 2.7.1.63
   an oligophosphate + alpha-D-glucose <=> an oligophosphate + alpha-D-glucose 6-phosphate(2-)  (intracellular)
   Genes: ST398NM01_1612

35. Polyphosphate:D-glucose 6-phosphotransferase, EC 2.7.1.63
   beta-D-glucose + an oligophosphate <=> an oligophosphate + beta-D-glucose 6-phosphate(2-)  (intracellular)
   Genes: ST398NM01_1612

36. Arbutin 6-phosphate glucohydrolase, EC 3.2.1.86
   H2O + arbutin 6-phosphate <=> hydroquinone + beta-D-glucose 6-phosphate(2-)  (intracellular)
   Genes: ST398NM01_0280

37. Salicin 6-phosphate glucohydrolase, EC 3.2.1.86
   H2O + salicin-6-phosphate <=> salicyl alcohol + beta-D-glucose 6-phosphate(2-)  (intracellular)
   Genes: ST398NM01_0280

38. ADP:D-glucose 6-phosphotransferase, EC 2.7.1.147
   H(+) + AMP + beta-D-glucose 6-phosphate(2-) <=> beta-D-glucose + ADP  (intracellular)
   Genes: ST398NM01_1612

39. ADP:D-glucose 6-phosphotransferase, EC 2.7.1.147
   H(+) + AMP + alpha-D-glucose 6-phosphate(2-) <=> ADP + alpha-D-glucose  (intracellular)
   Genes: ST398NM01_1612

40. ADP:D-fructose-6-phosphate 1-phosphotransferase, EC 2.7.1.146
   H(+) + AMP + D-fructofuranose 1,6-bisphosphate(4-) <=> ADP + beta-D-fructofuranose 6-phosphate(2-)  (intracellular)
   Genes: ST398NM01_1752 or ST398NM01_2568

41. ATP:3-phospho-D-glycerate 1-phosphotransferase, EC 2.7.2.3
   3-phosphonato-D-glyceroyl phosphate(4-) + ADP <=> 3-phospho-D-glycerate + ATP  (intracellular)
   Genes: ST398NM01_0852

42. Acetate:CoA ligase (AMP-forming), EC 6.2.1.1
   diphosphate(3-) + AMP + acetyl-CoA(4-) <=> CoA + acetate + ATP  (intracellular)
   Genes: ST398NM01_1785 or ST398NM01_2656

43. Acetate:CoA ligase (ADP-forming), EC 6.2.1.13
   CoA + acetate + ATP <=> acetyl-CoA(4-) + ADP + phosphate  (intracellular)
   Genes: ST398NM01_1785 or ST398NM01_2656